One subsystem of META-1 (Salb-GEM), a genome-scale metabolic model of Streptomyces albus J1074: 4 reactions and 6 genes.

1. IMP dehydrogenase;inosine-5'-monophosphate dehydrogenase;inosine 5'-monophosphate dehydrogenase, EC 1.1.1.205
   IMP + NAD+ + H2O <=> NADH + H+ + XMP  (system)
   Genes: AGI90141.1 or AGI91702.1

2. GMP synthase;xanthosine-5'-phosphate:L-glutamine amido-ligase (AMP-forming), EC 6.3.5.2
   ATP + L-glutamine + H2O + XMP => AMP + L-glutamate + GMP + diphosphate + 2 H+  (system)
   Genes: AGI90156.1

3. GMP kinase;guanylate kinase, EC 2.7.4.8
   ATP + GMP <=> ADP + GDP  (system)
   Genes: AGI91681.1

4. GDP kinase, EC 2.7.4.6
   ATP + GDP => ADP + GTP  (system)
   Genes: AGI90085.1 or AGI90661.1

Subsystem: guanosine ribonucleotides de novo biosynthesis